Organism: Homo sapiens

Associated metabolites
TG(15:0/18:4(6Z,9Z,12Z,15Z)/18:4(6Z,9Z,12Z,15Z)); TG(15:0/18:4(6Z,9Z,12Z,15Z)/20:4(8Z,11Z,14Z,17Z)); TG(15:0/18:4(6Z,9Z,12Z,15Z)/20:5(5Z,8Z,11Z,14Z,17Z)); TG(15:0/18:4(6Z,9Z,12Z,15Z)/22:5(7Z,10Z,13Z,16Z,19Z)); TG(15:0/18:4(6Z,9Z,12Z,15Z)/22:6(4Z,7Z,10Z,13Z,16Z,19Z)); TG(15:0/18:4(6Z,9Z,12Z,15Z)/O-18:0); TG(15:0/20:4(8Z,11Z,14Z,17Z)/15:0); TG(15:0/20:4(8Z,11Z,14Z,17Z)/16:0); TG(15:0/20:4(8Z,11Z,14Z,17Z)/18:0); TG(15:0/20:4(8Z,11Z,14Z,17Z)/20:0); TG(15:0/20:4(8Z,11Z,14Z,17Z)/22:0); TG(15:0/20:4(8Z,11Z,14Z,17Z)/24:0); TG(15:0/20:4(8Z,11Z,14Z,17Z)/14:1(9Z)); TG(15:0/20:4(8Z,11Z,14Z,17Z)/16:1(9Z)); TG(15:0/20:4(8Z,11Z,14Z,17Z)/18:1(11Z)); TG(15:0/20:4(8Z,11Z,14Z,17Z)/18:1(9Z)); TG(15:0/20:4(8Z,11Z,14Z,17Z)/20:1(11Z)); TG(15:0/20:4(8Z,11Z,14Z,17Z)/20:3(5Z,8Z,11Z)); TG(15:0/20:4(8Z,11Z,14Z,17Z)/22:1(13Z)); TG(15:0/20:4(8Z,11Z,14Z,17Z)/24:1(15Z)); TG(15:0/20:4(8Z,11Z,14Z,17Z)/18:2(9Z,12Z)); TG(15:0/20:4(8Z,11Z,14Z,17Z)/18:3(6Z,9Z,12Z)); TG(15:0/20:4(8Z,11Z,14Z,17Z)/20:2n6); TG(15:0/20:4(8Z,11Z,14Z,17Z)/20:3n6); TG(15:0/20:4(8Z,11Z,14Z,17Z)/20:4(5Z,8Z,11Z,14Z)); TG(15:0/20:4(8Z,11Z,14Z,17Z)/22:2(13Z,16Z)); TG(15:0/20:4(8Z,11Z,14Z,17Z)/22:4(7Z,10Z,13Z,16Z)); TG(15:0/20:4(8Z,11Z,14Z,17Z)/22:5(4Z,7Z,10Z,13Z,16Z)); TG(15:0/20:4(8Z,11Z,14Z,17Z)/18:3(9Z,12Z,15Z)); TG(15:0/20:4(8Z,11Z,14Z,17Z)/18:4(6Z,9Z,12Z,15Z)); TG(15:0/20:4(8Z,11Z,14Z,17Z)/20:4(8Z,11Z,14Z,17Z)); TG(15:0/20:4(8Z,11Z,14Z,17Z)/20:5(5Z,8Z,11Z,14Z,17Z)); TG(15:0/20:4(8Z,11Z,14Z,17Z)/22:5(7Z,10Z,13Z,16Z,19Z)); TG(15:0/20:4(8Z,11Z,14Z,17Z)/22:6(4Z,7Z,10Z,13Z,16Z,19Z)); TG(15:0/20:4(8Z,11Z,14Z,17Z)/O-18:0); TG(15:0/20:5(5Z,8Z,11Z,14Z,17Z)/15:0); TG(15:0/20:5(5Z,8Z,11Z,14Z,17Z)/16:0); TG(15:0/20:5(5Z,8Z,11Z,14Z,17Z)/18:0); TG(15:0/20:5(5Z,8Z,11Z,14Z,17Z)/20:0); TG(15:0/20:5(5Z,8Z,11Z,14Z,17Z)/22:0); TG(15:0/20:5(5Z,8Z,11Z,14Z,17Z)/24:0); TG(15:0/20:5(5Z,8Z,11Z,14Z,17Z)/14:1(9Z)); TG(15:0/20:5(5Z,8Z,11Z,14Z,17Z)/16:1(9Z)); TG(15:0/20:5(5Z,8Z,11Z,14Z,17Z)/18:1(11Z)); TG(15:0/20:5(5Z,8Z,11Z,14Z,17Z)/18:1(9Z)); TG(15:0/20:5(5Z,8Z,11Z,14Z,17Z)/20:1(11Z)); TG(15:0/20:5(5Z,8Z,11Z,14Z,17Z)/20:3(5Z,8Z,11Z)); TG(15:0/20:5(5Z,8Z,11Z,14Z,17Z)/22:1(13Z)); TG(15:0/20:5(5Z,8Z,11Z,14Z,17Z)/24:1(15Z)); TG(15:0/20:5(5Z,8Z,11Z,14Z,17Z)/18:2(9Z,12Z)); TG(15:0/20:5(5Z,8Z,11Z,14Z,17Z)/18:3(6Z,9Z,12Z)); TG(15:0/20:5(5Z,8Z,11Z,14Z,17Z)/20:2n6); TG(15:0/20:5(5Z,8Z,11Z,14Z,17Z)/20:3n6); TG(15:0/20:5(5Z,8Z,11Z,14Z,17Z)/20:4(5Z,8Z,11Z,14Z)); TG(15:0/20:5(5Z,8Z,11Z,14Z,17Z)/22:2(13Z,16Z)); TG(15:0/20:5(5Z,8Z,11Z,14Z,17Z)/22:4(7Z,10Z,13Z,16Z)); TG(15:0/20:5(5Z,8Z,11Z,14Z,17Z)/22:5(4Z,7Z,10Z,13Z,16Z)); TG(15:0/20:5(5Z,8Z,11Z,14Z,17Z)/18:3(9Z,12Z,15Z)); TG(15:0/20:5(5Z,8Z,11Z,14Z,17Z)/18:4(6Z,9Z,12Z,15Z)); TG(15:0/20:5(5Z,8Z,11Z,14Z,17Z)/20:4(8Z,11Z,14Z,17Z)); TG(15:0/20:5(5Z,8Z,11Z,14Z,17Z)/20:5(5Z,8Z,11Z,14Z,17Z)); TG(15:0/20:5(5Z,8Z,11Z,14Z,17Z)/22:5(7Z,10Z,13Z,16Z,19Z)); TG(15:0/20:5(5Z,8Z,11Z,14Z,17Z)/22:6(4Z,7Z,10Z,13Z,16Z,19Z)); TG(15:0/20:5(5Z,8Z,11Z,14Z,17Z)/O-18:0); TG(15:0/22:5(7Z,10Z,13Z,16Z,19Z)/15:0); TG(15:0/22:5(7Z,10Z,13Z,16Z,19Z)/16:0); TG(15:0/22:5(7Z,10Z,13Z,16Z,19Z)/18:0); TG(15:0/22:5(7Z,10Z,13Z,16Z,19Z)/20:0); TG(15:0/22:5(7Z,10Z,13Z,16Z,19Z)/22:0); TG(15:0/22:5(7Z,10Z,13Z,16Z,19Z)/24:0); TG(15:0/22:5(7Z,10Z,13Z,16Z,19Z)/14:1(9Z)); TG(15:0/22:5(7Z,10Z,13Z,16Z,19Z)/16:1(9Z)); TG(15:0/22:5(7Z,10Z,13Z,16Z,19Z)/18:1(11Z)); TG(15:0/22:5(7Z,10Z,13Z,16Z,19Z)/18:1(9Z)); TG(15:0/22:5(7Z,10Z,13Z,16Z,19Z)/20:1(11Z)); TG(15:0/22:5(7Z,10Z,13Z,16Z,19Z)/20:3(5Z,8Z,11Z)); TG(15:0/22:5(7Z,10Z,13Z,16Z,19Z)/22:1(13Z)); TG(15:0/22:5(7Z,10Z,13Z,16Z,19Z)/24:1(15Z)); TG(15:0/22:5(7Z,10Z,13Z,16Z,19Z)/18:2(9Z,12Z)); TG(15:0/22:5(7Z,10Z,13Z,16Z,19Z)/18:3(6Z,9Z,12Z)); TG(15:0/22:5(7Z,10Z,13Z,16Z,19Z)/20:2n6); TG(15:0/22:5(7Z,10Z,13Z,16Z,19Z)/20:3n6); TG(15:0/22:5(7Z,10Z,13Z,16Z,19Z)/20:4(5Z,8Z,11Z,14Z)); TG(15:0/22:5(7Z,10Z,13Z,16Z,19Z)/22:2(13Z,16Z)); TG(15:0/22:5(7Z,10Z,13Z,16Z,19Z)/22:4(7Z,10Z,13Z,16Z)); TG(15:0/22:5(7Z,10Z,13Z,16Z,19Z)/22:5(4Z,7Z,10Z,13Z,16Z)); TG(15:0/22:5(7Z,10Z,13Z,16Z,19Z)/18:3(9Z,12Z,15Z)); TG(15:0/22:5(7Z,10Z,13Z,16Z,19Z)/18:4(6Z,9Z,12Z,15Z)); TG(15:0/22:5(7Z,10Z,13Z,16Z,19Z)/20:4(8Z,11Z,14Z,17Z)); TG(15:0/22:5(7Z,10Z,13Z,16Z,19Z)/20:5(5Z,8Z,11Z,14Z,17Z)); TG(15:0/22:5(7Z,10Z,13Z,16Z,19Z)/22:5(7Z,10Z,13Z,16Z,19Z)); TG(15:0/22:5(7Z,10Z,13Z,16Z,19Z)/22:6(4Z,7Z,10Z,13Z,16Z,19Z)); TG(15:0/22:5(7Z,10Z,13Z,16Z,19Z)/O-18:0); TG(15:0/22:6(4Z,7Z,10Z,13Z,16Z,19Z)/15:0); TG(15:0/22:6(4Z,7Z,10Z,13Z,16Z,19Z)/16:0); TG(15:0/22:6(4Z,7Z,10Z,13Z,16Z,19Z)/18:0); TG(15:0/22:6(4Z,7Z,10Z,13Z,16Z,19Z)/20:0); TG(15:0/22:6(4Z,7Z,10Z,13Z,16Z,19Z)/22:0); TG(15:0/22:6(4Z,7Z,10Z,13Z,16Z,19Z)/24:0); TG(15:0/22:6(4Z,7Z,10Z,13Z,16Z,19Z)/14:1(9Z)); TG(15:0/22:6(4Z,7Z,10Z,13Z,16Z,19Z)/16:1(9Z)); TG(15:0/22:6(4Z,7Z,10Z,13Z,16Z,19Z)/18:1(11Z)); TG(15:0/22:6(4Z,7Z,10Z,13Z,16Z,19Z)/18:1(9Z)); TG(15:0/22:6(4Z,7Z,10Z,13Z,16Z,19Z)/20:1(11Z)); TG(15:0/22:6(4Z,7Z,10Z,13Z,16Z,19Z)/20:3(5Z,8Z,11Z)); TG(15:0/22:6(4Z,7Z,10Z,13Z,16Z,19Z)/22:1(13Z)); TG(15:0/22:6(4Z,7Z,10Z,13Z,16Z,19Z)/24:1(15Z)); TG(15:0/22:6(4Z,7Z,10Z,13Z,16Z,19Z)/18:2(9Z,12Z)); TG(15:0/22:6(4Z,7Z,10Z,13Z,16Z,19Z)/18:3(6Z,9Z,12Z)); TG(15:0/22:6(4Z,7Z,10Z,13Z,16Z,19Z)/20:2n6); TG(15:0/22:6(4Z,7Z,10Z,13Z,16Z,19Z)/20:3n6); TG(15:0/22:6(4Z,7Z,10Z,13Z,16Z,19Z)/20:4(5Z,8Z,11Z,14Z)); TG(15:0/22:6(4Z,7Z,10Z,13Z,16Z,19Z)/22:2(13Z,16Z)); TG(15:0/22:6(4Z,7Z,10Z,13Z,16Z,19Z)/22:4(7Z,10Z,13Z,16Z)); TG(15:0/22:6(4Z,7Z,10Z,13Z,16Z,19Z)/22:5(4Z,7Z,10Z,13Z,16Z)); TG(15:0/22:6(4Z,7Z,10Z,13Z,16Z,19Z)/18:3(9Z,12Z,15Z)); TG(15:0/22:6(4Z,7Z,10Z,13Z,16Z,19Z)/18:4(6Z,9Z,12Z,15Z)); TG(15:0/22:6(4Z,7Z,10Z,13Z,16Z,19Z)/20:4(8Z,11Z,14Z,17Z)); TG(15:0/22:6(4Z,7Z,10Z,13Z,16Z,19Z)/20:5(5Z,8Z,11Z,14Z,17Z)); TG(15:0/22:6(4Z,7Z,10Z,13Z,16Z,19Z)/22:5(7Z,10Z,13Z,16Z,19Z)); TG(15:0/22:6(4Z,7Z,10Z,13Z,16Z,19Z)/22:6(4Z,7Z,10Z,13Z,16Z,19Z)); TG(15:0/22:6(4Z,7Z,10Z,13Z,16Z,19Z)/O-18:0); TG(15:0/O-18:0/15:0); TG(15:0/O-18:0/16:0); TG(15:0/O-18:0/18:0); TG(15:0/O-18:0/20:0); TG(15:0/O-18:0/22:0); TG(15:0/O-18:0/24:0); TG(15:0/O-18:0/14:1(9Z)); TG(15:0/O-18:0/16:1(9Z)); TG(15:0/O-18:0/18:1(11Z)); TG(15:0/O-18:0/18:1(9Z)); TG(15:0/O-18:0/20:1(11Z)); TG(15:0/O-18:0/20:3(5Z,8Z,11Z)); TG(15:0/O-18:0/22:1(13Z)); TG(15:0/O-18:0/24:1(15Z)); TG(15:0/O-18:0/18:2(9Z,12Z)); TG(15:0/O-18:0/18:3(6Z,9Z,12Z)); TG(15:0/O-18:0/20:2n6); TG(15:0/O-18:0/20:3n6); TG(15:0/O-18:0/20:4(5Z,8Z,11Z,14Z)); TG(15:0/O-18:0/22:2(13Z,16Z)); TG(15:0/O-18:0/22:4(7Z,10Z,13Z,16Z)); TG(15:0/O-18:0/22:5(4Z,7Z,10Z,13Z,16Z)); TG(15:0/O-18:0/18:3(9Z,12Z,15Z)); TG(15:0/O-18:0/18:4(6Z,9Z,12Z,15Z)); TG(15:0/O-18:0/20:4(8Z,11Z,14Z,17Z)); TG(15:0/O-18:0/20:5(5Z,8Z,11Z,14Z,17Z)); TG(15:0/O-18:0/22:5(7Z,10Z,13Z,16Z,19Z)); TG(15:0/O-18:0/22:6(4Z,7Z,10Z,13Z,16Z,19Z)); TG(16:0/14:0/20:0); TG(16:0/14:0/22:0); TG(16:0/14:0/24:0); TG(16:0/14:0/14:1(9Z)); TG(16:0/14:0/18:1(11Z)); TG(16:0/14:0/20:1(11Z)); TG(16:0/14:0/20:3(5Z,8Z,11Z)); TG(16:0/14:0/22:1(13Z)); TG(16:0/14:0/24:1(15Z)); TG(16:0/14:0/18:3(6Z,9Z,12Z)); TG(16:0/14:0/20:2n6); TG(16:0/14:0/20:3n6); TG(16:0/14:0/20:4(5Z,8Z,11Z,14Z)); TG(16:0/14:0/22:2(13Z,16Z)); TG(16:0/14:0/22:4(7Z,10Z,13Z,16Z)); TG(16:0/14:0/22:5(4Z,7Z,10Z,13Z,16Z)); TG(16:0/14:0/18:3(9Z,12Z,15Z)); TG(16:0/14:0/18:4(6Z,9Z,12Z,15Z)); TG(16:0/14:0/20:4(8Z,11Z,14Z,17Z)); TG(16:0/14:0/20:5(5Z,8Z,11Z,14Z,17Z)); TG(16:0/14:0/22:5(7Z,10Z,13Z,16Z,19Z)); TG(16:0/14:0/22:6(4Z,7Z,10Z,13Z,16Z,19Z)); TG(16:0/14:0/O-18:0); TG(16:0/15:0/16:0); TG(16:0/15:0/18:0); TG(16:0/15:0/20:0); TG(16:0/15:0/22:0); TG(16:0/15:0/24:0); TG(16:0/15:0/14:1(9Z)); TG(16:0/15:0/16:1(9Z)); TG(16:0/15:0/18:1(11Z)); TG(16:0/15:0/18:1(9Z)); TG(16:0/15:0/20:1(11Z)); TG(16:0/15:0/20:3(5Z,8Z,11Z)); TG(16:0/15:0/22:1(13Z)); TG(16:0/15:0/24:1(15Z)); TG(16:0/15:0/18:2(9Z,12Z)); TG(16:0/15:0/18:3(6Z,9Z,12Z)); TG(16:0/15:0/20:2n6); TG(16:0/15:0/20:3n6); TG(16:0/15:0/20:4(5Z,8Z,11Z,14Z)); TG(16:0/15:0/22:2(13Z,16Z)); TG(16:0/15:0/22:4(7Z,10Z,13Z,16Z)); TG(16:0/15:0/22:5(4Z,7Z,10Z,13Z,16Z)); TG(16:0/15:0/18:3(9Z,12Z,15Z)); TG(16:0/15:0/18:4(6Z,9Z,12Z,15Z)); TG(16:0/15:0/20:4(8Z,11Z,14Z,17Z)); TG(16:0/15:0/20:5(5Z,8Z,11Z,14Z,17Z)); TG(16:0/15:0/22:5(7Z,10Z,13Z,16Z,19Z)); TG(16:0/15:0/22:6(4Z,7Z,10Z,13Z,16Z,19Z)); TG(16:0/15:0/O-18:0); TG(16:0/16:0/22:0); TG(16:0/16:0/24:0); TG(16:0/16:0/14:1(9Z)); TG(16:0/16:0/20:3(5Z,8Z,11Z)); TG(16:0/16:0/22:1(13Z)); TG(16:0/16:0/24:1(15Z)); TG(16:0/16:0/18:3(6Z,9Z,12Z)); TG(16:0/16:0/20:2n6); TG(16:0/16:0/20:3n6); TG(16:0/16:0/22:2(13Z,16Z)); TG(16:0/16:0/22:4(7Z,10Z,13Z,16Z)); TG(16:0/16:0/22:5(4Z,7Z,10Z,13Z,16Z)); TG(16:0/16:0/18:4(6Z,9Z,12Z,15Z)); TG(16:0/16:0/20:4(8Z,11Z,14Z,17Z)); TG(16:0/16:0/20:5(5Z,8Z,11Z,14Z,17Z)); TG(16:0/16:0/22:5(7Z,10Z,13Z,16Z,19Z)); TG(16:0/16:0/O-18:0); TG(16:0/18:0/16:0); TG(16:0/18:0/22:0); TG(16:0/18:0/24:0); TG(16:0/18:0/14:1(9Z)); TG(16:0/18:0/16:1(9Z)); TG(16:0/18:0/18:1(11Z)); TG(16:0/18:0/20:3(5Z,8Z,11Z)); TG(16:0/18:0/22:1(13Z)); TG(16:0/18:0/24:1(15Z)); TG(16:0/18:0/18:3(6Z,9Z,12Z)); TG(16:0/18:0/20:2n6); TG(16:0/18:0/20:3n6); TG(16:0/18:0/22:2(13Z,16Z)); TG(16:0/18:0/22:4(7Z,10Z,13Z,16Z)); TG(16:0/18:0/22:5(4Z,7Z,10Z,13Z,16Z)); TG(16:0/18:0/18:3(9Z,12Z,15Z)); TG(16:0/18:0/18:4(6Z,9Z,12Z,15Z)); TG(16:0/18:0/20:4(8Z,11Z,14Z,17Z)); TG(16:0/18:0/20:5(5Z,8Z,11Z,14Z,17Z)); TG(16:0/18:0/22:5(7Z,10Z,13Z,16Z,19Z)); TG(16:0/18:0/22:6(4Z,7Z,10Z,13Z,16Z,19Z)); TG(16:0/18:0/O-18:0); TG(16:0/20:0/16:0); TG(16:0/20:0/18:0); TG(16:0/20:0/22:0); TG(16:0/20:0/24:0); TG(16:0/20:0/14:1(9Z)); TG(16:0/20:0/16:1(9Z)); TG(16:0/20:0/18:1(11Z)); TG(16:0/20:0/18:1(9Z)); TG(16:0/20:0/20:3(5Z,8Z,11Z)); TG(16:0/20:0/22:1(13Z)); TG(16:0/20:0/24:1(15Z)); TG(16:0/20:0/18:2(9Z,12Z)); TG(16:0/20:0/18:3(6Z,9Z,12Z)); TG(16:0/20:0/20:2n6); TG(16:0/20:0/20:3n6); TG(16:0/20:0/22:2(13Z,16Z)); TG(16:0/20:0/22:4(7Z,10Z,13Z,16Z)); TG(16:0/20:0/22:5(4Z,7Z,10Z,13Z,16Z)); TG(16:0/20:0/18:3(9Z,12Z,15Z)); TG(16:0/20:0/18:4(6Z,9Z,12Z,15Z)); TG(16:0/20:0/20:4(8Z,11Z,14Z,17Z)); TG(16:0/20:0/20:5(5Z,8Z,11Z,14Z,17Z)); TG(16:0/20:0/22:5(7Z,10Z,13Z,16Z,19Z)); TG(16:0/20:0/22:6(4Z,7Z,10Z,13Z,16Z,19Z)); TG(16:0/20:0/O-18:0); TG(16:0/22:0/16:0); TG(16:0/22:0/18:0); TG(16:0/22:0/20:0); TG(16:0/22:0/22:0); TG(16:0/22:0/24:0); TG(16:0/22:0/14:1(9Z)); TG(16:0/22:0/16:1(9Z)); TG(16:0/22:0/18:1(11Z)); TG(16:0/22:0/18:1(9Z)); TG(16:0/22:0/20:1(11Z)); TG(16:0/22:0/20:3(5Z,8Z,11Z)); TG(16:0/22:0/22:1(13Z)); TG(16:0/22:0/24:1(15Z)); TG(16:0/22:0/18:2(9Z,12Z)); TG(16:0/22:0/18:3(6Z,9Z,12Z)); TG(16:0/22:0/20:2n6); TG(16:0/22:0/20:3n6); TG(16:0/22:0/20:4(5Z,8Z,11Z,14Z)); TG(16:0/22:0/22:2(13Z,16Z)); TG(16:0/22:0/22:4(7Z,10Z,13Z,16Z)); TG(16:0/22:0/22:5(4Z,7Z,10Z,13Z,16Z)); TG(16:0/22:0/18:3(9Z,12Z,15Z)); TG(16:0/22:0/18:4(6Z,9Z,12Z,15Z)); TG(16:0/22:0/20:4(8Z,11Z,14Z,17Z)); TG(16:0/22:0/20:5(5Z,8Z,11Z,14Z,17Z)); TG(16:0/22:0/22:5(7Z,10Z,13Z,16Z,19Z)); TG(16:0/22:0/22:6(4Z,7Z,10Z,13Z,16Z,19Z)); TG(16:0/22:0/O-18:0); TG(16:0/24:0/16:0); TG(16:0/24:0/18:0); TG(16:0/24:0/20:0); TG(16:0/24:0/22:0); TG(16:0/24:0/24:0); TG(16:0/24:0/14:1(9Z)); TG(16:0/24:0/16:1(9Z)); TG(16:0/24:0/18:1(11Z)); TG(16:0/24:0/18:1(9Z)); TG(16:0/24:0/20:1(11Z)); TG(16:0/24:0/20:3(5Z,8Z,11Z)); TG(16:0/24:0/22:1(13Z)); TG(16:0/24:0/24:1(15Z)); TG(16:0/24:0/18:2(9Z,12Z)); TG(16:0/24:0/18:3(6Z,9Z,12Z)); TG(16:0/24:0/20:2n6); TG(16:0/24:0/20:3n6); TG(16:0/24:0/20:4(5Z,8Z,11Z,14Z)); TG(16:0/24:0/22:2(13Z,16Z)); TG(16:0/24:0/22:4(7Z,10Z,13Z,16Z)); TG(16:0/24:0/22:5(4Z,7Z,10Z,13Z,16Z)); TG(16:0/24:0/18:3(9Z,12Z,15Z)); TG(16:0/24:0/18:4(6Z,9Z,12Z,15Z)); TG(16:0/24:0/20:4(8Z,11Z,14Z,17Z)); TG(16:0/24:0/20:5(5Z,8Z,11Z,14Z,17Z)); TG(16:0/24:0/22:5(7Z,10Z,13Z,16Z,19Z)); TG(16:0/24:0/22:6(4Z,7Z,10Z,13Z,16Z,19Z)); TG(16:0/24:0/O-18:0); TG(16:0/14:1(9Z)/16:0); TG(16:0/14:1(9Z)/18:0); TG(16:0/14:1(9Z)/20:0); TG(16:0/14:1(9Z)/22:0); TG(16:0/14:1(9Z)/24:0); TG(16:0/14:1(9Z)/14:1(9Z)); TG(16:0/14:1(9Z)/16:1(9Z)); TG(16:0/14:1(9Z)/18:1(11Z)); TG(16:0/14:1(9Z)/18:1(9Z)); TG(16:0/14:1(9Z)/20:1(11Z)); TG(16:0/14:1(9Z)/20:3(5Z,8Z,11Z)); TG(16:0/14:1(9Z)/22:1(13Z)); TG(16:0/14:1(9Z)/24:1(15Z)); TG(16:0/14:1(9Z)/18:2(9Z,12Z)); TG(16:0/14:1(9Z)/18:3(6Z,9Z,12Z)); TG(16:0/14:1(9Z)/20:2n6); TG(16:0/14:1(9Z)/20:3n6); TG(16:0/14:1(9Z)/20:4(5Z,8Z,11Z,14Z)); TG(16:0/14:1(9Z)/22:2(13Z,16Z)); TG(16:0/14:1(9Z)/22:4(7Z,10Z,13Z,16Z)); TG(16:0/14:1(9Z)/22:5(4Z,7Z,10Z,13Z,16Z)); TG(16:0/14:1(9Z)/18:3(9Z,12Z,15Z)); TG(16:0/14:1(9Z)/18:4(6Z,9Z,12Z,15Z)); TG(16:0/14:1(9Z)/20:4(8Z,11Z,14Z,17Z)); TG(16:0/14:1(9Z)/20:5(5Z,8Z,11Z,14Z,17Z)); TG(16:0/14:1(9Z)/22:5(7Z,10Z,13Z,16Z,19Z)); TG(16:0/14:1(9Z)/22:6(4Z,7Z,10Z,13Z,16Z,19Z)); TG(16:0/14:1(9Z)/O-18:0); TG(16:0/16:1(9Z)/16:0); TG(16:0/16:1(9Z)/22:0); TG(16:0/16:1(9Z)/24:0); TG(16:0/16:1(9Z)/14:1(9Z)); TG(16:0/16:1(9Z)/18:1(11Z)); TG(16:0/16:1(9Z)/20:3(5Z,8Z,11Z)); TG(16:0/16:1(9Z)/22:1(13Z)); TG(16:0/16:1(9Z)/24:1(15Z)); TG(16:0/16:1(9Z)/18:3(6Z,9Z,12Z)); TG(16:0/16:1(9Z)/20:2n6); TG(16:0/16:1(9Z)/20:3n6); TG(16:0/16:1(9Z)/22:2(13Z,16Z)); TG(16:0/16:1(9Z)/22:4(7Z,10Z,13Z,16Z)); TG(16:0/16:1(9Z)/22:5(4Z,7Z,10Z,13Z,16Z)); TG(16:0/16:1(9Z)/18:3(9Z,12Z,15Z)); TG(16:0/16:1(9Z)/18:4(6Z,9Z,12Z,15Z)); TG(16:0/16:1(9Z)/20:4(8Z,11Z,14Z,17Z)); TG(16:0/16:1(9Z)/20:5(5Z,8Z,11Z,14Z,17Z)); TG(16:0/16:1(9Z)/22:5(7Z,10Z,13Z,16Z,19Z)); TG(16:0/16:1(9Z)/22:6(4Z,7Z,10Z,13Z,16Z,19Z)); TG(16:0/16:1(9Z)/O-18:0); TG(16:0/18:1(11Z)/16:0); TG(16:0/18:1(11Z)/18:0); TG(16:0/18:1(11Z)/20:0); TG(16:0/18:1(11Z)/22:0); TG(16:0/18:1(11Z)/24:0); TG(16:0/18:1(11Z)/14:1(9Z)); TG(16:0/18:1(11Z)/16:1(9Z)); TG(16:0/18:1(11Z)/18:1(11Z)); TG(16:0/18:1(11Z)/18:1(9Z)); TG(16:0/18:1(11Z)/20:1(11Z)); TG(16:0/18:1(11Z)/20:3(5Z,8Z,11Z)); TG(16:0/18:1(11Z)/22:1(13Z)); TG(16:0/18:1(11Z)/24:1(15Z)); TG(16:0/18:1(11Z)/18:2(9Z,12Z)); TG(16:0/18:1(11Z)/18:3(6Z,9Z,12Z)); TG(16:0/18:1(11Z)/20:2n6); TG(16:0/18:1(11Z)/20:3n6); TG(16:0/18:1(11Z)/20:4(5Z,8Z,11Z,14Z)); TG(16:0/18:1(11Z)/22:2(13Z,16Z)); TG(16:0/18:1(11Z)/22:4(7Z,10Z,13Z,16Z)); TG(16:0/18:1(11Z)/22:5(4Z,7Z,10Z,13Z,16Z)); TG(16:0/18:1(11Z)/18:3(9Z,12Z,15Z)); TG(16:0/18:1(11Z)/18:4(6Z,9Z,12Z,15Z)); TG(16:0/18:1(11Z)/20:4(8Z,11Z,14Z,17Z)); TG(16:0/18:1(11Z)/20:5(5Z,8Z,11Z,14Z,17Z)); TG(16:0/18:1(11Z)/22:5(7Z,10Z,13Z,16Z,19Z)); TG(16:0/18:1(11Z)/22:6(4Z,7Z,10Z,13Z,16Z,19Z)); TG(16:0/18:1(11Z)/O-18:0); TG(16:0/18:1(9Z)/16:0); TG(16:0/18:1(9Z)/18:0); TG(16:0/18:1(9Z)/22:0); TG(16:0/18:1(9Z)/24:0); TG(16:0/18:1(9Z)/14:1(9Z)); TG(16:0/18:1(9Z)/16:1(9Z)); TG(16:0/18:1(9Z)/18:1(11Z)); TG(16:0/18:1(9Z)/20:3(5Z,8Z,11Z)); TG(16:0/18:1(9Z)/22:1(13Z)); TG(16:0/18:1(9Z)/24:1(15Z)); TG(16:0/18:1(9Z)/18:3(6Z,9Z,12Z)); TG(16:0/18:1(9Z)/20:2n6); TG(16:0/18:1(9Z)/20:3n6); TG(16:0/18:1(9Z)/22:2(13Z,16Z)); TG(16:0/18:1(9Z)/22:4(7Z,10Z,13Z,16Z)); TG(16:0/18:1(9Z)/22:5(4Z,7Z,10Z,13Z,16Z)); TG(16:0/18:1(9Z)/18:3(9Z,12Z,15Z)); TG(16:0/18:1(9Z)/18:4(6Z,9Z,12Z,15Z)); TG(16:0/18:1(9Z)/20:4(8Z,11Z,14Z,17Z)); TG(16:0/18:1(9Z)/20:5(5Z,8Z,11Z,14Z,17Z)); TG(16:0/18:1(9Z)/22:5(7Z,10Z,13Z,16Z,19Z)); TG(16:0/18:1(9Z)/22:6(4Z,7Z,10Z,13Z,16Z,19Z)); TG(16:0/18:1(9Z)/O-18:0); TG(16:0/20:1(11Z)/16:0); TG(16:0/20:1(11Z)/18:0); TG(16:0/20:1(11Z)/20:0); TG(16:0/20:1(11Z)/22:0); TG(16:0/20:1(11Z)/24:0); TG(16:0/20:1(11Z)/14:1(9Z)); TG(16:0/20:1(11Z)/16:1(9Z)); TG(16:0/20:1(11Z)/18:1(11Z)); TG(16:0/20:1(11Z)/18:1(9Z)); TG(16:0/20:1(11Z)/20:3(5Z,8Z,11Z)); TG(16:0/20:1(11Z)/22:1(13Z)); TG(16:0/20:1(11Z)/24:1(15Z)); TG(16:0/20:1(11Z)/18:2(9Z,12Z)); TG(16:0/20:1(11Z)/18:3(6Z,9Z,12Z)); TG(16:0/20:1(11Z)/20:2n6); TG(16:0/20:1(11Z)/20:3n6); TG(16:0/20:1(11Z)/22:2(13Z,16Z)); TG(16:0/20:1(11Z)/22:4(7Z,10Z,13Z,16Z)); TG(16:0/20:1(11Z)/22:5(4Z,7Z,10Z,13Z,16Z)); TG(16:0/20:1(11Z)/18:3(9Z,12Z,15Z)); TG(16:0/20:1(11Z)/18:4(6Z,9Z,12Z,15Z)); TG(16:0/20:1(11Z)/20:4(8Z,11Z,14Z,17Z)); TG(16:0/20:1(11Z)/20:5(5Z,8Z,11Z,14Z,17Z)); TG(16:0/20:1(11Z)/22:5(7Z,10Z,13Z,16Z,19Z)); TG(16:0/20:1(11Z)/22:6(4Z,7Z,10Z,13Z,16Z,19Z)); TG(16:0/20:1(11Z)/O-18:0); TG(16:0/20:3(5Z,8Z,11Z)/16:0); TG(16:0/20:3(5Z,8Z,11Z)/18:0); TG(16:0/20:3(5Z,8Z,11Z)/20:0); TG(16:0/20:3(5Z,8Z,11Z)/22:0); TG(16:0/20:3(5Z,8Z,11Z)/24:0); TG(16:0/20:3(5Z,8Z,11Z)/14:1(9Z)); TG(16:0/20:3(5Z,8Z,11Z)/16:1(9Z)); TG(16:0/20:3(5Z,8Z,11Z)/18:1(11Z)); TG(16:0/20:3(5Z,8Z,11Z)/18:1(9Z)); TG(16:0/20:3(5Z,8Z,11Z)/20:1(11Z)); TG(16:0/20:3(5Z,8Z,11Z)/20:3(5Z,8Z,11Z)); TG(16:0/20:3(5Z,8Z,11Z)/22:1(13Z)); TG(16:0/20:3(5Z,8Z,11Z)/24:1(15Z)); TG(16:0/20:3(5Z,8Z,11Z)/18:2(9Z,12Z)); TG(16:0/20:3(5Z,8Z,11Z)/18:3(6Z,9Z,12Z)); TG(16:0/20:3(5Z,8Z,11Z)/20:2n6); TG(16:0/20:3(5Z,8Z,11Z)/20:3n6); TG(16:0/20:3(5Z,8Z,11Z)/20:4(5Z,8Z,11Z,14Z)); TG(16:0/20:3(5Z,8Z,11Z)/22:2(13Z,16Z)); TG(16:0/20:3(5Z,8Z,11Z)/22:4(7Z,10Z,13Z,16Z)); TG(16:0/20:3(5Z,8Z,11Z)/22:5(4Z,7Z,10Z,13Z,16Z)); TG(16:0/20:3(5Z,8Z,11Z)/18:3(9Z,12Z,15Z)); TG(16:0/20:3(5Z,8Z,11Z)/18:4(6Z,9Z,12Z,15Z)); TG(16:0/20:3(5Z,8Z,11Z)/20:4(8Z,11Z,14Z,17Z)); TG(16:0/20:3(5Z,8Z,11Z)/20:5(5Z,8Z,11Z,14Z,17Z)); TG(16:0/20:3(5Z,8Z,11Z)/22:5(7Z,10Z,13Z,16Z,19Z)); TG(16:0/20:3(5Z,8Z,11Z)/22:6(4Z,7Z,10Z,13Z,16Z,19Z)); TG(16:0/20:3(5Z,8Z,11Z)/O-18:0); TG(16:0/22:1(13Z)/16:0); TG(16:0/22:1(13Z)/18:0); TG(16:0/22:1(13Z)/20:0); TG(16:0/22:1(13Z)/22:0); TG(16:0/22:1(13Z)/24:0); TG(16:0/22:1(13Z)/14:1(9Z)); TG(16:0/22:1(13Z)/16:1(9Z)); TG(16:0/22:1(13Z)/18:1(11Z)); TG(16:0/22:1(13Z)/18:1(9Z)); TG(16:0/22:1(13Z)/20:1(11Z)); TG(16:0/22:1(13Z)/20:3(5Z,8Z,11Z)); TG(16:0/22:1(13Z)/22:1(13Z)); TG(16:0/22:1(13Z)/24:1(15Z)); TG(16:0/22:1(13Z)/18:2(9Z,12Z)); TG(16:0/22:1(13Z)/18:3(6Z,9Z,12Z)); TG(16:0/22:1(13Z)/20:2n6); TG(16:0/22:1(13Z)/20:3n6); TG(16:0/22:1(13Z)/20:4(5Z,8Z,11Z,14Z)); TG(16:0/22:1(13Z)/22:2(13Z,16Z)); TG(16:0/22:1(13Z)/22:4(7Z,10Z,13Z,16Z)); TG(16:0/22:1(13Z)/22:5(4Z,7Z,10Z,13Z,16Z)); TG(16:0/22:1(13Z)/18:3(9Z,12Z,15Z)); TG(16:0/22:1(13Z)/18:4(6Z,9Z,12Z,15Z)); TG(16:0/22:1(13Z)/20:4(8Z,11Z,14Z,17Z)); TG(16:0/22:1(13Z)/20:5(5Z,8Z,11Z,14Z,17Z)); TG(16:0/22:1(13Z)/22:5(7Z,10Z,13Z,16Z,19Z)); TG(16:0/22:1(13Z)/22:6(4Z,7Z,10Z,13Z,16Z,19Z)); TG(16:0/22:1(13Z)/O-18:0); TG(16:0/24:1(15Z)/16:0); TG(16:0/24:1(15Z)/18:0); TG(16:0/24:1(15Z)/20:0); TG(16:0/24:1(15Z)/22:0); TG(16:0/24:1(15Z)/24:0); TG(16:0/24:1(15Z)/14:1(9Z)); TG(16:0/24:1(15Z)/16:1(9Z)); TG(16:0/24:1(15Z)/18:1(11Z)); TG(16:0/24:1(15Z)/18:1(9Z)); TG(16:0/24:1(15Z)/20:1(11Z)); TG(16:0/24:1(15Z)/20:3(5Z,8Z,11Z)); TG(16:0/24:1(15Z)/22:1(13Z)); TG(16:0/24:1(15Z)/24:1(15Z)); TG(16:0/24:1(15Z)/18:2(9Z,12Z)); TG(16:0/24:1(15Z)/18:3(6Z,9Z,12Z)); TG(16:0/24:1(15Z)/20:2n6); TG(16:0/24:1(15Z)/20:3n6); TG(16:0/24:1(15Z)/20:4(5Z,8Z,11Z,14Z)); TG(16:0/24:1(15Z)/22:2(13Z,16Z)); TG(16:0/24:1(15Z)/22:4(7Z,10Z,13Z,16Z)); TG(16:0/24:1(15Z)/22:5(4Z,7Z,10Z,13Z,16Z)); TG(16:0/24:1(15Z)/18:3(9Z,12Z,15Z)); TG(16:0/24:1(15Z)/18:4(6Z,9Z,12Z,15Z)); TG(16:0/24:1(15Z)/20:4(8Z,11Z,14Z,17Z)); TG(16:0/24:1(15Z)/20:5(5Z,8Z,11Z,14Z,17Z)); TG(16:0/24:1(15Z)/22:5(7Z,10Z,13Z,16Z,19Z)); TG(16:0/24:1(15Z)/22:6(4Z,7Z,10Z,13Z,16Z,19Z)); TG(16:0/24:1(15Z)/O-18:0); TG(16:0/18:2(9Z,12Z)/16:0); TG(16:0/18:2(9Z,12Z)/18:0); TG(16:0/18:2(9Z,12Z)/22:0); TG(16:0/18:2(9Z,12Z)/24:0); TG(16:0/18:2(9Z,12Z)/14:1(9Z)); TG(16:0/18:2(9Z,12Z)/16:1(9Z)); TG(16:0/18:2(9Z,12Z)/18:1(11Z)); TG(16:0/18:2(9Z,12Z)/18:1(9Z)); TG(16:0/18:2(9Z,12Z)/20:3(5Z,8Z,11Z)); TG(16:0/18:2(9Z,12Z)/22:1(13Z)); TG(16:0/18:2(9Z,12Z)/24:1(15Z)); TG(16:0/18:2(9Z,12Z)/18:3(6Z,9Z,12Z)); TG(16:0/18:2(9Z,12Z)/20:2n6); TG(16:0/18:2(9Z,12Z)/20:3n6); TG(16:0/18:2(9Z,12Z)/22:2(13Z,16Z)); TG(16:0/18:2(9Z,12Z)/22:4(7Z,10Z,13Z,16Z)); TG(16:0/18:2(9Z,12Z)/22:5(4Z,7Z,10Z,13Z,16Z)); TG(16:0/18:2(9Z,12Z)/18:3(9Z,12Z,15Z)); TG(16:0/18:2(9Z,12Z)/18:4(6Z,9Z,12Z,15Z)); TG(16:0/18:2(9Z,12Z)/20:4(8Z,11Z,14Z,17Z)); TG(16:0/18:2(9Z,12Z)/20:5(5Z,8Z,11Z,14Z,17Z)); TG(16:0/18:2(9Z,12Z)/22:5(7Z,10Z,13Z,16Z,19Z)); TG(16:0/18:2(9Z,12Z)/22:6(4Z,7Z,10Z,13Z,16Z,19Z)); TG(16:0/18:2(9Z,12Z)/O-18:0); TG(16:0/18:3(6Z,9Z,12Z)/16:0); TG(16:0/18:3(6Z,9Z,12Z)/18:0); TG(16:0/18:3(6Z,9Z,12Z)/20:0); TG(16:0/18:3(6Z,9Z,12Z)/22:0); TG(16:0/18:3(6Z,9Z,12Z)/24:0); TG(16:0/18:3(6Z,9Z,12Z)/14:1(9Z)); TG(16:0/18:3(6Z,9Z,12Z)/16:1(9Z)); TG(16:0/18:3(6Z,9Z,12Z)/18:1(11Z)); TG(16:0/18:3(6Z,9Z,12Z)/18:1(9Z)); TG(16:0/18:3(6Z,9Z,12Z)/20:1(11Z)); TG(16:0/18:3(6Z,9Z,12Z)/20:3(5Z,8Z,11Z)); TG(16:0/18:3(6Z,9Z,12Z)/22:1(13Z)); TG(16:0/18:3(6Z,9Z,12Z)/24:1(15Z)); TG(16:0/18:3(6Z,9Z,12Z)/18:2(9Z,12Z)); TG(16:0/18:3(6Z,9Z,12Z)/18:3(6Z,9Z,12Z)); TG(16:0/18:3(6Z,9Z,12Z)/20:2n6); TG(16:0/18:3(6Z,9Z,12Z)/20:3n6); TG(16:0/18:3(6Z,9Z,12Z)/20:4(5Z,8Z,11Z,14Z)); TG(16:0/18:3(6Z,9Z,12Z)/22:2(13Z,16Z)); TG(16:0/18:3(6Z,9Z,12Z)/22:4(7Z,10Z,13Z,16Z)); TG(16:0/18:3(6Z,9Z,12Z)/22:5(4Z,7Z,10Z,13Z,16Z)); TG(16:0/18:3(6Z,9Z,12Z)/18:3(9Z,12Z,15Z)); TG(16:0/18:3(6Z,9Z,12Z)/18:4(6Z,9Z,12Z,15Z)); TG(16:0/18:3(6Z,9Z,12Z)/20:4(8Z,11Z,14Z,17Z)); TG(16:0/18:3(6Z,9Z,12Z)/20:5(5Z,8Z,11Z,14Z,17Z)); TG(16:0/18:3(6Z,9Z,12Z)/22:5(7Z,10Z,13Z,16Z,19Z)); TG(16:0/18:3(6Z,9Z,12Z)/22:6(4Z,7Z,10Z,13Z,16Z,19Z)); TG(16:0/18:3(6Z,9Z,12Z)/O-18:0); TG(16:0/20:2n6/16:0); TG(16:0/20:2n6/18:0); TG(16:0/20:2n6/20:0); TG(16:0/20:2n6/22:0); TG(16:0/20:2n6/24:0); TG(16:0/20:2n6/14:1(9Z)); TG(16:0/20:2n6/16:1(9Z)); TG(16:0/20:2n6/18:1(11Z)); TG(16:0/20:2n6/18:1(9Z)); TG(16:0/20:2n6/20:1(11Z)); TG(16:0/20:2n6/20:3(5Z,8Z,11Z)); TG(16:0/20:2n6/22:1(13Z)); TG(16:0/20:2n6/24:1(15Z)); TG(16:0/20:2n6/18:2(9Z,12Z)); TG(16:0/20:2n6/18:3(6Z,9Z,12Z)); TG(16:0/20:2n6/20:2n6); TG(16:0/20:2n6/20:3n6); TG(16:0/20:2n6/20:4(5Z,8Z,11Z,14Z)); TG(16:0/20:2n6/22:2(13Z,16Z)); TG(16:0/20:2n6/22:4(7Z,10Z,13Z,16Z)); TG(16:0/20:2n6/22:5(4Z,7Z,10Z,13Z,16Z)); TG(16:0/20:2n6/18:3(9Z,12Z,15Z)); TG(16:0/20:2n6/18:4(6Z,9Z,12Z,15Z)); TG(16:0/20:2n6/20:4(8Z,11Z,14Z,17Z)); TG(16:0/20:2n6/20:5(5Z,8Z,11Z,14Z,17Z)); TG(16:0/20:2n6/22:5(7Z,10Z,13Z,16Z,19Z)); TG(16:0/20:2n6/22:6(4Z,7Z,10Z,13Z,16Z,19Z)); TG(16:0/20:2n6/O-18:0); TG(16:0/20:3n6/16:0); TG(16:0/20:3n6/18:0); TG(16:0/20:3n6/20:0); TG(16:0/20:3n6/22:0); TG(16:0/20:3n6/24:0); TG(16:0/20:3n6/14:1(9Z)); TG(16:0/20:3n6/16:1(9Z)); TG(16:0/20:3n6/18:1(11Z)); TG(16:0/20:3n6/18:1(9Z)); TG(16:0/20:3n6/20:1(11Z)); TG(16:0/20:3n6/20:3(5Z,8Z,11Z)); TG(16:0/20:3n6/22:1(13Z)); TG(16:0/20:3n6/24:1(15Z)); TG(16:0/20:3n6/18:2(9Z,12Z)); TG(16:0/20:3n6/18:3(6Z,9Z,12Z)); TG(16:0/20:3n6/20:2n6); TG(16:0/20:3n6/20:3n6); TG(16:0/20:3n6/20:4(5Z,8Z,11Z,14Z)); TG(16:0/20:3n6/22:2(13Z,16Z)); TG(16:0/20:3n6/22:4(7Z,10Z,13Z,16Z)); TG(16:0/20:3n6/22:5(4Z,7Z,10Z,13Z,16Z)); TG(16:0/20:3n6/18:3(9Z,12Z,15Z)); TG(16:0/20:3n6/18:4(6Z,9Z,12Z,15Z)); TG(16:0/20:3n6/20:4(8Z,11Z,14Z,17Z)); TG(16:0/20:3n6/20:5(5Z,8Z,11Z,14Z,17Z)); TG(16:0/20:3n6/22:5(7Z,10Z,13Z,16Z,19Z)); TG(16:0/20:3n6/22:6(4Z,7Z,10Z,13Z,16Z,19Z)); TG(16:0/20:3n6/O-18:0); TG(16:0/20:4(5Z,8Z,11Z,14Z)/16:0)

Protein: Monoglyceride lipase (gene MGLL, UniProt Q99685, HMDBP00314); also called HU-K5, Lysophospholipase homolog, Lysophospholipase-like, MGL, Monoacylglycerol lipase, MAGL (part 4 of 27)